Model Exported from COBRA Toolbox (emilpaulitz/PCM): porphyrin and chlorophyll metabolism
Organism: an organism or community that the file does not name
29 reactions and 34 genes.

1. chlorophyllide-a:NADP+ oxidoreductase (R06272), EC 1.3.1.75
   NADPH + Divinyl chlorophyllide a <-> NADP+ + H+, proton + Chlorophyllide a  (chloroplast)
   Genes: LOC101247061

2. Chlorophyllide-a:NADP+ 7,8-oxidoreductase (R03845), EC 1.3.1.33
   NADP+ + Chlorophyllide a <-> NADPH + H+, proton + Protochlorophyllide  (chloroplast)
   Genes: LOC101244717 or LOC101248079 or POR2 or lcl_NC_015447.3_prot_NP_001304903.1_242 or lcl_NC_015449.3_prot_XP_004251852.1_694

3. L-glutamate-semialdehyde: NADP+ oxidoreductase(L-glutamyl-tRNA(Glu)-forming) (R04109), EC 1.2.1.70
   NADPH + H+, proton + L-Glutamyl-tRNA(Glu) <-> NADP+ + tRNA(Glu) + S-4-Amino-5-oxopentanoate  (chloroplast)
   Genes: LOC101252440 or LOC101266935

4. (S)-4-Amino-5-oxopentanoate 4,5-aminomutase (R02272), EC 5.4.3.8
   S-4-Amino-5-oxopentanoate -> 5-Aminolevulinate  (chloroplast)
   Genes: GSA-AT or lcl_NC_015441.3_prot_NP_001234690.2_482

5. porphobilinogen synthase (PPBS_h), EC 4.2.1.24
   2 5-Aminolevulinate -> 2 H2O, water + H+, proton + Porphobilinogen  (chloroplast)
   Genes: LOC101246744 or lcl_NC_015445.3_prot_XP_004245301.1_1576 or lcl_NC_015445.3_prot_XP_010325190.1_1577

6. uroporphyrinogen I synthetase d0 (UBIS_h), EC 2.5.1.61
   H2O, water + 4 Porphobilinogen -> 4 Ammonia + Hydroxymethylbilane  (chloroplast)
   Genes: LOC101257684

7. URO-synthase_d0 (UROS_h), EC 4.2.1.75
   Hydroxymethylbilane <-> H2O, water + Uroporphyrinogen_III  (chloroplast)

8. Mg-protoporphyrin IX magnesio-lyase d0 (MgPPL_h), EC 6.6.1.1
   H2O, water + Adenosine 5-triphosphate + Magnesium_cation + Protoporphyrin <-> Adenosine 5-diphosphate + Orthophosphate + 3 H+, proton + Magnesium_protoporphyrin  (chloroplast)
   Genes: (lcl_NC_015441.3_prot_XP_004236627.1_869 and At4g18480 and lcl_NC_015441.3_prot_XP_004236610.1_899) or (lcl_NC_015441.3_prot_XP_004236627.1_869 and lcl_NC_015441.3_prot_XP_004236610.1_899 and lcl_NC_015447.3_prot_XP_004248139.1_471)

9. chlorophyllide-a:NADP+ 7,8-oxidoreductase (R06286), EC 1.3.1.33
   NADP+ + Divinyl chlorophyllide a <-> NADPH + 3 H+, proton + Divinylprotochlorophyllide  (chloroplast)
   Genes: LOC101244717 or LOC101248079 or POR2 or lcl_NC_015447.3_prot_NP_001304903.1_242 or lcl_NC_015449.3_prot_XP_004251852.1_694

10. chlorophyllide-a:NADP+ oxidoreductase (R06896), EC 1.3.1.75
   NADPH + H+, proton + Divinylprotochlorophyllide -> NADP+ + Protochlorophyllide  (chloroplast)
   Genes: LOC101247061

11. chlorophyllide-a,NADPH:oxygen 7(1)-oxidoreductase (hydroxylating) (R08203), EC 1.14.13.122
   NADPH + O2, oxygen + H+, proton + Chlorophyllide a -> H2O, water + NADP+ + 7(1)-Hydroxychlorophyllide_a  (chloroplast)
   Genes: LOC101261422

12. 7-hydroxymethyl chlorophyll a reductase (HCAR_h), EC 1.17.7.2
   2 H+, proton + 2 Reduced ferredoxin + 7(1)-Hydroxychlorophyll_a <-> H2O, water + 2 Oxidized ferredoxin + [PR010401] Chlorophyll_a  (chloroplast)
   Genes: lcl_NC_015446.3_prot_NP_001309778.1_2322

13. Fe(II):oxygen oxidoreductase; (R00078), EC 1.16.3.1
   O2, oxygen + 4 H+, proton + 4 Fe2+ <-> 2 H2O, water + 4 Fe3+  (chloroplast)
   Genes: LOC104647958

14. chlorophyll synthase (ChlS_h1), EC 2.5.1.62
   H+, proton + Chlorophyllide a + [PR010401] Phytyl_diphosphate <-> Diphosphate, Pyrophosphate + [PR010401] Chlorophyll_a  (chloroplast)
   Genes: LOC101246752 or lcl_NC_015446.3_prot_XP_004246318.1_863

15. chlorophyll synthase (ChlS_h2), EC 2.5.1.62
   2 H+, proton + [PR010401] Phytyl_diphosphate + Chlorophyllide_b <-> Diphosphate, Pyrophosphate + [PR010401] Chlorophyll_b  (chloroplast)
   Genes: LOC101246752 or lcl_NC_015446.3_prot_XP_004246318.1_863

16. chlorophyllide b reductase d0 (ChlPLbR_h1), EC 1.1.1.294
   NAD+ + 7(1)-Hydroxychlorophyll_a <-> NADH + [PR010401] Chlorophyll_b  (chloroplast)
   Genes: LOC101247221

17. chlorophyllide b reductase d0 (ChlPLbR_h2), EC 1.1.1.294
   NADP+ + 7(1)-Hydroxychlorophyll_a <-> NADPH + [PR010401] Chlorophyll_b  (chloroplast)
   Genes: LOC101247221

18. 7(1)-hydroxychlorophyllide-a,NADPH:oxygen 7(1)-oxidoreductase (R08204), EC 1.14.13.122
   NADPH + O2, oxygen + H+, proton + 7(1)-Hydroxychlorophyllide_a -> 2 H2O, water + NADP+ + Chlorophyllide_b  (chloroplast)
   Genes: LOC101261422

19. chlorophyllide b reductase d0 (ChlPLbR_h3), EC 1.1.1.294
   NAD+ + 7(1)-Hydroxychlorophyllide_a <-> NADH + H+, proton + Chlorophyllide_b  (chloroplast)
   Genes: LOC101247221

20. chlorophyllide-a oxygenase (R10080), EC 1.14.13.122
   2 NADPH + 2 O2, oxygen + 2 H+, proton + Chlorophyllide a -> 3 H2O, water + 2 NADP+ + Chlorophyllide_b  (chloroplast)
   Genes: LOC101261422

21. chlorophyllide b reductase d0 (ChlPLbR_h4), EC 1.1.1.294
   NADP+ + 7(1)-Hydroxychlorophyllide_a <-> NADPH + H+, proton + Chlorophyllide_b  (chloroplast)
   Genes: LOC101247221

22. uroporphyrinogen III decarboxylase d0 (UPPD_h), EC 4.1.1.37
   4 H+, proton + Uroporphyrinogen_III -> 4 CO2, carbon dioxide + Coproporphyrinogen_III  (chloroplast)
   Genes: LOC101250511 or LOC101260578 or lcl_NC_015443.3_prot_XP_004240850.1_767 or lcl_NC_015447.3_prot_XP_025883526.1_296

23. coproporphyrinogen III oxidase d0 (CPPGO_h), EC 1.3.3.3
   O2, oxygen + 2 H+, proton + Coproporphyrinogen_III -> 2 H2O, water + 2 CO2, carbon dioxide + Protoporphyrinogen_IX  (chloroplast)
   Genes: LOC101260673 or lcl_NC_015447.3_prot_XP_004248412.1_19

24. protoporphyrinogen-IX:oxygen oxidoreductase (R03222), EC 1.3.3.4
   3 O2, oxygen + Protoporphyrinogen_IX -> 3 Hydrogen peroxide + Protoporphyrin  (chloroplast)
   Genes: LOC101259974

25. magnesium-protoporphyrin IX monomethyl ester (oxidative) cyclase (MgPPOR_h1), EC 1.14.13.81
   NADPH + O2, oxygen + H+, proton + Magnesium protoporphyrin monomethyl ester -> H2O, water + NADP+ + 13(1)-Hydroxy-magnesium-protoporphyrin IX 13-monomethyl ester  (chloroplast)
   Genes: LOC101257518 or lcl_NC_015447.3_prot_NP_001332768.1_1540

26. magnesium-protoporphyrin IX monomethyl ester (oxidative) cyclase (MgPPOR_h2), EC 1.14.13.81
   NADPH + O2, oxygen + H+, proton + 13(1)-Hydroxy-magnesium-protoporphyrin IX 13-monomethyl ester -> 2 H2O, water + NADP+ + 13(1)-Oxo-magnesium-protoporphyrin IX 13-monomethyl ester  (chloroplast)
   Genes: LOC101257518 or lcl_NC_015447.3_prot_NP_001332768.1_1540

27. magnesium-protoporphyrin IX monomethyl ester (oxidative) cyclase (MgPPOR_h3), EC 1.14.13.81
   NADPH + O2, oxygen + 13(1)-Oxo-magnesium-protoporphyrin IX 13-monomethyl ester -> 2 H2O, water + NADP+ + Divinylprotochlorophyllide  (chloroplast)
   Genes: LOC101257518 or lcl_NC_015447.3_prot_NP_001332768.1_1540

28. S-adenosyl-L-methionine:magnesium-protoporphyrin-IX O-methyltransferase (R04237), EC 2.1.1.11
   S-Adenosylmethionine + Magnesium_protoporphyrin <-> Adenosylhomocysteine + Magnesium protoporphyrin monomethyl ester  (chloroplast)
   Genes: LOC101267302

29. glutamate-tRNA synthetase (GtRNAS_h), EC 6.1.1.17
   Adenosine 5-triphosphate + Glutamate + tRNA(Glu) -> Diphosphate, Pyrophosphate + Adenosine 5-monophosphate + L-Glutamyl-tRNA(Glu)  (chloroplast)

Genes: GSA-AT, lcl_NC_015441.3_prot_NP_001234690.2_482, LOC101259974, LOC101244717, LOC101248079, POR2, lcl_NC_015447.3_prot_NP_001304903.1_242, lcl_NC_015449.3_prot_XP_004251852.1_694, LOC101252440, LOC101266935, LOC101267302, LOC101247061, LOC101261422, LOC101246744, lcl_NC_015445.3_prot_XP_004245301.1_1576, lcl_NC_015445.3_prot_XP_010325190.1_1577, LOC101257684, LOC101250511, LOC101260578, lcl_NC_015443.3_prot_XP_004240850.1_767, lcl_NC_015447.3_prot_XP_025883526.1_296, LOC101260673, lcl_NC_015447.3_prot_XP_004248412.1_19, lcl_NC_015441.3_prot_XP_004236627.1_869, At4g18480, lcl_NC_015441.3_prot_XP_004236610.1_899, lcl_NC_015447.3_prot_XP_004248139.1_471, LOC101257518, lcl_NC_015447.3_prot_NP_001332768.1_1540, LOC101246752, lcl_NC_015446.3_prot_XP_004246318.1_863, LOC101247221, lcl_NC_015446.3_prot_NP_001309778.1_2322, LOC104647958